One subsystem of GCF_002814255.1 (pascalaldo/bigg_models_data), a genome-scale metabolic model of an organism or community that the file does not name: 3 reactions.
The model file names no subsystems; reactions are grouped by the subsystem or pathway that their identifiers have in BiGG, VMH, KEGG or MetaCyc, so a group may be only a fragment of its pathway.

1. Cellulose synthase  UDP forming
   H2O [cytosol] + 4 UDPglucose [cytosol] => Cellulose (n=4 repeating units) [periplasm] + 4 H+ [cytosol] + 4 UDP [cytosol]

2. Endo 1 4 D glucanase cellolose
   Cellulose (n=4 repeating units) + H2O => 2 Cellobiose  (periplasm)

3. Beta glucosidase  periplasmic
   Cellobiose + H2O => 2 D-Glucose  (periplasm)

Subsystem: Cell Envelope Biosynthesis, Cellulose Metabolism